cis-vaccenate biosynthesis in an organism or community that the file does not name
Subsystem of GCA_000010425.1 (dienerlab/2026_strain_course), a genome-scale metabolic model of an organism or community that the file does not name. It holds 32 reactions and 6 genes.

1. Butyryl-[acyl-carrier protein]:malonyl-CoA C-acyltransferase(decarboxylating, oxoacyl- and enoyl-reducing) (rxn05322_c0), EC 2.3.1.85, 2.3.1.86
   H+ + NADH + But-2-enoyl-[acyl-carrier protein] => NAD + Butyryl-ACP  (cytosol)
   Genes: AP009256_1_1464 or AP009256_1_265 or AP009256_1_747 or AP009256_1_801 or AP009256_1_806

2. butyryl-[acyl-carrier protein]:malonyl-[acyl-carrier-protein] C-acyltransferase (decarboxylating) (rxn05346_c0), EC 2.3.1.85, 2.3.1.86
   H+ + Butyryl-ACP + Malonyl-acyl-carrierprotein- => CO2 + 3-Oxohexanoyl-[acp] + ACP  (cytosol)
   Genes: AP009256_1_1464 or AP009256_1_747 or AP009256_1_801 or AP009256_1_806

3. (3R)-3-Hydroxyhexanoyl-[acyl-carrier-protein]:NADP+ oxidoreductase (rxn05337_c0), EC 2.3.1.85, 2.3.1.86
   NADP + D-3-Hydroxyhexanoyl-[acp] <=> H+ + NADPH + 3-Oxohexanoyl-[acp]  (cytosol)
   Genes: AP009256_1_1464 or AP009256_1_265 or AP009256_1_747 or AP009256_1_801 or AP009256_1_806

4. Dodecanoyl-[acyl-carrier protein]:malonyl-CoA C-acyltransferase(decarboxylating, oxoacyl- and enoyl-reducing) (rxn05324_c0), EC 2.3.1.85, 2.3.1.86
   H+ + NADH + (2E)-Dodecenoyl-[acp] => NAD + Dodecanoyl-ACP  (cytosol)
   Genes: AP009256_1_1464 or AP009256_1_265 or AP009256_1_747 or AP009256_1_801 or AP009256_1_806

5. dodecanoyl-[acyl-carrier-protein]:malonyl-[acyl-carrier-protein] C-acyltransferase (decarboxylating) (rxn05345_c0), EC 2.3.1.85, 2.3.1.86
   H+ + Dodecanoyl-ACP + Malonyl-acyl-carrierprotein- => CO2 + 3-oxotetradecanoyl-acp + ACP  (cytosol)
   Genes: AP009256_1_1464 or AP009256_1_747 or AP009256_1_801 or AP009256_1_806

6. (3R)-3-Hydroxytetradecanoyl-[acyl-carrier-protein]:NADP+ oxidoreductase (rxn05342_c0), EC 2.3.1.85, 2.3.1.86
   NADP + HMA <=> H+ + NADPH + 3-oxotetradecanoyl-acp  (cytosol)
   Genes: AP009256_1_1464 or AP009256_1_265 or AP009256_1_747 or AP009256_1_801 or AP009256_1_806

7. Dodecanoyl-[acyl-carrier-protein] hydrolase (rxn06556_c0), EC 3.1.2.21
   H2O + Dodecanoyl-ACP => H+ + ACP + ddca  (cytosol)
   Genes: AP009256_1_1353

8. (3R)-3-Hydroxybutanoyl-[acyl-carrier-protein] hydro-lyase (rxn05330_c0), EC 2.3.1.85, 2.3.1.86
   D-3-Hydroxyhexanoyl-[acp] <=> H2O + (2E)-Hexenoyl-[acp]  (cytosol)
   Genes: AP009256_1_1464 or AP009256_1_265 or AP009256_1_747 or AP009256_1_801 or AP009256_1_806

9. Hexanoyl-[acyl-carrier protein]:malonyl-CoA C-acyltransferase(decarboxylating, oxoacyl- and enoyl-reducing) (rxn05326_c0), EC 2.3.1.85, 2.3.1.86
   H+ + NADH + (2E)-Hexenoyl-[acp] => NAD + Hexanoyl-ACP  (cytosol)
   Genes: AP009256_1_1464 or AP009256_1_265 or AP009256_1_747 or AP009256_1_801 or AP009256_1_806

10. hexanoyl-[acyl-carrier protein]:malonyl-[acyl-carrier-protein] C-acyltransferase (decarboxylating) (rxn05350_c0), EC 2.3.1.85, 2.3.1.86
   H+ + Hexanoyl-ACP + Malonyl-acyl-carrierprotein- => CO2 + 3-oxooctanoyl-acp + ACP  (cytosol)
   Genes: AP009256_1_1464 or AP009256_1_747 or AP009256_1_801 or AP009256_1_806

11. (3R)-3-Hydroxyoctanoyl-[acyl-carrier-protein]:NADP+ oxidoreductase (rxn05341_c0), EC 2.3.1.85, 2.3.1.86
   NADP + (R)-3-Hydroxyoctanoyl-[acyl-carrier protein] <=> H+ + NADPH + 3-oxooctanoyl-acp  (cytosol)
   Genes: AP009256_1_1464 or AP009256_1_265 or AP009256_1_747 or AP009256_1_801 or AP009256_1_806

12. (3R)-3-Hydroxypalmitoyl-[acyl-carrier-protein] hydro-lyase (rxn05332_c0), EC 2.3.1.85, 2.3.1.86
   R-3-hydroxypalmitoyl-acyl-carrierprotein- <=> H2O + (2E)-Hexadecenoyl-[acp]  (cytosol)
   Genes: AP009256_1_1464 or AP009256_1_265 or AP009256_1_747 or AP009256_1_801 or AP009256_1_806

13. Hexadecanoyl-[acyl-carrier protein]:malonyl-CoA C-acyltransferase(decarboxylating, oxoacyl- and enoyl-reducing) (rxn05328_c0), EC 2.3.1.85, 2.3.1.86
   H+ + NADH + (2E)-Hexadecenoyl-[acp] => NAD + hexadecanoyl-acp  (cytosol)
   Genes: AP009256_1_1464 or AP009256_1_265 or AP009256_1_747 or AP009256_1_801 or AP009256_1_806

14. (3R)-3-Hydroxybutanoyl-[acyl-carrier-protein] hydro-lyase (rxn05334_c0), EC 2.3.1.85, 2.3.1.86
   (R)-3-Hydroxyoctanoyl-[acyl-carrier protein] => H2O + (2E)-Octenoyl-[acp]  (cytosol)
   Genes: AP009256_1_1464 or AP009256_1_265 or AP009256_1_747 or AP009256_1_801 or AP009256_1_806

15. Octanoyl-[acyl-carrier protein]:malonyl-CoA C-acyltransferase(decarboxylating, oxoacyl- and enoyl-reducing) (rxn05325_c0), EC 2.3.1.85, 2.3.1.86
   H+ + NADH + (2E)-Octenoyl-[acp] => NAD + Octanoyl-ACP  (cytosol)
   Genes: AP009256_1_1464 or AP009256_1_265 or AP009256_1_747 or AP009256_1_801 or AP009256_1_806

16. Octanoyl-[acyl-carrier protein]:malonyl-[acyl-carrier-protein] C-acyltransferase (decarboxylating) (rxn05343_c0), EC 2.3.1.85, 2.3.1.86
   H+ + Octanoyl-ACP + Malonyl-acyl-carrierprotein- => CO2 + 3-oxodecanoyl-acp + ACP  (cytosol)
   Genes: AP009256_1_1464 or AP009256_1_747 or AP009256_1_801 or AP009256_1_806

17. (3R)-3-Hydroxydecanoyl-[acyl-carrier-protein]:NADP+ oxidoreductase (rxn05338_c0), EC 2.3.1.85, 2.3.1.86
   H+ + NADPH + 3-oxodecanoyl-acp => NADP + (R)-3-Hydroxydecanoyl-[acyl-carrier protein]  (cytosol)
   Genes: AP009256_1_1464 or AP009256_1_265 or AP009256_1_747 or AP009256_1_801 or AP009256_1_806

18. (3R)-3-Hydroxybutanoyl-[acyl-carrier-protein] hydro-lyase (rxn05333_c0), EC 2.3.1.85, 2.3.1.86
   (R)-3-Hydroxydecanoyl-[acyl-carrier protein] <=> H2O + (2E)-Decenoyl-[acp]  (cytosol)
   Genes: AP009256_1_1464 or AP009256_1_265 or AP009256_1_747 or AP009256_1_801 or AP009256_1_806

19. Decanoyl-[acyl-carrier protein]:malonyl-CoA C-acyltransferase(decarboxylating, oxoacyl- and enoyl-reducing) (rxn05327_c0), EC 2.3.1.85, 2.3.1.86
   H+ + NADH + (2E)-Decenoyl-[acp] => NAD + Decanoyl-ACP  (cytosol)
   Genes: AP009256_1_1464 or AP009256_1_265 or AP009256_1_747 or AP009256_1_801 or AP009256_1_806

20. Decanoyl-[acyl-carrier protein]:malonyl-[acyl-carrier-protein] C-acyltransferase (decarboxylating) (rxn05348_c0), EC 2.3.1.85, 2.3.1.86
   H+ + Decanoyl-ACP + Malonyl-acyl-carrierprotein- => CO2 + 3-oxododecanoyl-acp + ACP  (cytosol)
   Genes: AP009256_1_1464 or AP009256_1_747 or AP009256_1_801 or AP009256_1_806

21. (3R)-3-Hydroxydodecanoyl-[acyl-carrier-protein]:NADP+ oxidoreductase (rxn05340_c0), EC 2.3.1.85, 2.3.1.86
   NADP + D-3-Hydroxydodecanoyl-[acp] <=> H+ + NADPH + 3-oxododecanoyl-acp  (cytosol)
   Genes: AP009256_1_1464 or AP009256_1_265 or AP009256_1_747 or AP009256_1_801 or AP009256_1_806

22. fatty-acyl-ACP hydrolase (rxn08433_c0), EC 3.1.2.14
   H2O + Decanoyl-ACP => H+ + ACP + Decanoate  (cytosol)

23. fatty-acyl-ACP hydrolase (rxn08438_c0), EC 3.1.2.14
   H2O + Octanoyl-ACP => H+ + ACP + octanoate  (cytosol)

24. (3R)-3-Hydroxypalmitoyl-[acyl-carrier-protein] hydro-lyase (rxn05335_c0), EC 2.3.1.85, 2.3.1.86
   HMA <=> H2O + (2E)-Tetradecenoyl-[acp]  (cytosol)
   Genes: AP009256_1_1464 or AP009256_1_265 or AP009256_1_747 or AP009256_1_801 or AP009256_1_806

25. Tetradecanoyl-[acyl-carrier protein]:malonyl-CoA C-acyltransferase(decarboxylating, oxoacyl- and enoyl-reducing) (rxn05323_c0), EC 2.3.1.85, 2.3.1.86
   H+ + NADH + (2E)-Tetradecenoyl-[acp] => NAD + Myristoyl-ACP  (cytosol)
   Genes: AP009256_1_1464 or AP009256_1_265 or AP009256_1_747 or AP009256_1_801 or AP009256_1_806

26. Tetradecanoyl-[acyl-carrier protein]:malonyl-[acyl-carrier-protein] C-acyltransferase (decarboxylating) (rxn05344_c0), EC 2.3.1.85, 2.3.1.86
   H+ + Myristoyl-ACP + Malonyl-acyl-carrierprotein- => CO2 + 3-oxohexadecanoyl-acp + ACP  (cytosol)
   Genes: AP009256_1_1464 or AP009256_1_747 or AP009256_1_801 or AP009256_1_806

27. (3R)-3-Hydroxypalmitoyl-[acyl-carrier-protein]:NADP+ oxidoreductase (rxn05336_c0), EC 2.3.1.85, 2.3.1.86
   NADP + R-3-hydroxypalmitoyl-acyl-carrierprotein- <=> H+ + NADPH + 3-oxohexadecanoyl-acp  (cytosol)
   Genes: AP009256_1_1464 or AP009256_1_265 or AP009256_1_747 or AP009256_1_801 or AP009256_1_806

28. fatty-acyl-ACP hydrolase (rxn08434_c0), EC 3.1.2.14
   H2O + Myristoyl-ACP => H+ + ACP + Myristic acid  (cytosol)

29. (3R)-3-Hydroxybutanoyl-[acyl-carrier protein]:NADP+ oxidoreductase (rxn05339_c0), EC 2.3.1.85, 2.3.1.86
   NADP + (R)-3-Hydroxybutanoyl-[acyl-carrier protein] <=> H+ + NADPH + Acetoacetyl-ACP  (cytosol)
   Genes: AP009256_1_1464 or AP009256_1_265 or AP009256_1_747 or AP009256_1_801 or AP009256_1_806

30. Acyl-[acyl-carrier-protein]:malonyl-[acyl-carrier-protein] C-acyltransferase (decarboxylating) (rxn05347_c0), EC 2.3.1.85, 2.3.1.86
   H+ + Malonyl-acyl-carrierprotein- + Acetyl-ACP => CO2 + Acetoacetyl-ACP + ACP  (cytosol)
   Genes: AP009256_1_1464 or AP009256_1_747 or AP009256_1_801 or AP009256_1_806

31. fatty-acyl-ACP hydrolase (rxn09456_c0), EC 3.1.2.14
   H2O + Octadecanoyl-ACP => H+ + ACP + ocdca  (cytosol)

32. RXN-9548 (rxn34724_c0), EC 3.1.2.14
   H2O + Stearoyl-[acyl-carrier protein] => H+ + ACP + ocdca  (cytosol)